One subsystem of SRR22360822_bin.19 (ParkinsonLab/Chicken_microbiome), a genome-scale metabolic model of an organism or community that the file does not name: 13 reactions and 3 genes.

1. ATP:pyruvate 2-O-phosphotransferase, EC 2.7.1.40
   H+ + ADP + Phosphoenolpyruvate -> ATP + Pyruvate  (cytosol)
   Genes: k141_116150_5265_3538
   KEGG R00200; MetaNetX MNXR103371

2. GTP:pyruvate 2-O-phosphotransferase, EC 2.7.1.40
   H+ + Phosphoenolpyruvate + GDP -> Pyruvate + GTP  (cytosol)
   Genes: k141_116150_5265_3538
   KEGG R00430; MetaNetX MNXR100460

3. CTP:pyruvate 2-O-phosphotransferase, EC 2.7.1.40
   H+ + Phosphoenolpyruvate + CDP -> Pyruvate + CTP  (cytosol)
   Genes: k141_116150_5265_3538
   KEGG R00572; MetaNetX MNXR103373

4. UTP:pyruvate 2-O-phosphotransferase, EC 2.7.1.40
   H+ + UDP + Phosphoenolpyruvate -> UTP + Pyruvate  (cytosol)
   Genes: k141_116150_5265_3538
   KEGG R00659; MetaNetX MNXR103372

5. ITP:pyruvate 2-O-phosphotransferase, EC 2.7.1.40
   H+ + Phosphoenolpyruvate + IDP -> Pyruvate + ITP  (cytosol)
   Genes: k141_116150_5265_3538
   KEGG R00724; MetaNetX MNXR103374

6. D-glucose-6-phosphate aldose-ketose-isomerase, EC 5.3.1.9
   D-glucose-6-phosphate <-> D-fructose-6-phosphate  (cytosol)
   Genes: k141_60005_17492_16347
   KEGG R00771; MetaNetX MNXR106678

7. beta-D-Glucose 6-phosphate ketol-isomerase, EC 5.3.1.9
   beta-D-Glucose 6-phosphate <-> D-fructose-6-phosphate  (cytosol)
   Genes: k141_60005_17492_16347

8. dATP:pyruvate 2-O-phosphotransferase, EC 2.7.1.40
   H+ + Phosphoenolpyruvate + dADP -> Pyruvate + dATP  (cytosol)
   Genes: k141_116150_5265_3538
   KEGG R01138; MetaNetX MNXR97145

9. ATP:3-phospho-D-glycerate 1-phosphotransferase, EC 2.7.2.3
   ATP + 3-Phosphoglycerate <-> ADP + 1,3-Bisphospho-D-glycerate  (cytosol)
   Genes: k141_64881_4284_5333
   KEGG R01512; MetaNetX MNXR102538

10. dGTP:pyruvate 2-O-phosphotransferase, EC 2.7.1.40
   H+ + Phosphoenolpyruvate + dGDP -> Pyruvate + dGTP  (cytosol)
   Genes: k141_116150_5265_3538
   KEGG R01858; MetaNetX MNXR95613

11. NTP:pyruvate O2-phosphotransferase, EC 2.7.1.40
   H+ + Phosphoenolpyruvate + NDP -> Pyruvate + NTP  (cytosol)
   Genes: k141_116150_5265_3538
   KEGG R02320; MetaNetX MNXR107441

12. alpha-D-Glucose 6-phosphate ketol-isomerase, EC 5.3.1.9
   D-glucose-6-phosphate <-> beta-D-Glucose 6-phosphate  (cytosol)
   Genes: k141_60005_17492_16347

13. alpha-D-Glucose 6-phosphate ketol-isomerase, EC 5.3.1.9
   6-O-phosphonato-alpha-D-glucopyranose <-> 6-O-phosphonato-beta-D-fructofuranose  (cytosol)
   Genes: k141_60005_17492_16347

Genes: k141_116150_5265_3538, k141_60005_17492_16347, k141_64881_4284_5333

Subsystem: glycolysis I (from glucose 6-phosphate)